Path2Models BMID000000142079: C5-Branched dibasic acid metabolism
Organism: Alistipes shahii WAL 8301
4 reactions and 5 genes.
The model assigns no subsystems; reactions are grouped by the KEGG pathway of their KEGG reaction, so a group may be only a fragment of its pathway. Arrows are two-way because the pipeline did not curate directions.

- H2O + citraconate(2-) <-> D-erythro-3-methylmalate(2-) in the intracellular. R03898 (EC 4.2.1.35), encoded by AL1_28200 or AL1_28210. KEGG R03898.
- NADH(2-) + CO(2) + 2-oxobutanoate <-> D-erythro-3-methylmalate(2-) + NAD(+) in the intracellular. (2R,3S)-3-methylmalate:NAD+ oxidoreductase (EC 1.1.1.85, 1.1.1.n5), encoded by AL1_28180. KEGG R00994.
- H2O + citraconate(2-) <-> D-citramalate(2-) in the intracellular. (R)-2-Methylmalate hydro-lyase (EC 4.2.1.35), encoded by AL1_28200 or AL1_28210. KEGG R03896.
- H(+) + 2 pyruvate <-> CO(2) + 2-acetyllactate in the intracellular. pyruvate:pyruvate acetaldehydetransferase (decarboxylating) (EC 2.2.1.6, 4.1.3.18), encoded by AL1_08300 or AL1_08310. KEGG R00006, R00226.

Genes: AL1_28200, AL1_28210, AL1_28180, AL1_08300, AL1_08310